AGORA2 Pseudomonas stutzeri SLG510A3 8: Arginine and proline metabolism
Organism: Pseudomonas stutzeri SLG510A3 8
28 reactions and 33 genes.
Reactions are grouped by the subsystem they have in other AGORA2 strains.

1. 5-deoxyadenosine nuclosidase
   5-Deoxyadenosine + Water → 5-deoxyribose + Adenine  (cytoplasm)

2. acetylornithine transaminase, EC 2.6.1.11
   N(2)-acetyl-L-ornithine + 2-Oxoglutarate ⇌ 2-acetamido-5-oxopentanoate + L-glutamate  (cytoplasm)
   MetaNetX MNXR30610

3. glutamate 5-kinase, EC 2.7.2.11
   ATP + L-glutamate → ADP + L-Glutamate 5-phosphate  (cytoplasm)
   Genes: Pseudomonas_stutzeri_SLG510A3_8__.RAST.CDS.947
   MetaNetX MNXR32778

4. Glutamate-5-semialdehyde dehydrogenase, reversible, EC 1.2.1.41
   L-Glutamate 5-phosphate + proton + Nicotinamide adenine dinucleotide phosphate - reduced ⇌ L-Glutamate 5-semialdehyde + Nicotinamide adenine dinucleotide phosphate + hydrogenphosphate  (cytoplasm)
   Genes: Pseudomonas_stutzeri_SLG510A3_8__.RAST.CDS.3916
   MetaNetX MNXR2454

5. ornithine transacetylase, EC 2.3.1.35
   N(2)-acetyl-L-ornithine + L-glutamate ⇌ N-acetyl-L-glutamate(2-) + Ornithine  (cytoplasm)
   Genes: Pseudomonas_stutzeri_SLG510A3_8__.RAST.CDS.3401
   MetaNetX MNXR32051

6. acetylglutamate kinase, EC 2.7.2.8
   N-acetyl-L-glutamate(2-) + ATP → N-acetyl-L-gamma-glutamyl phosphate(3-) + ADP  (cytoplasm)
   Genes: Pseudomonas_stutzeri_SLG510A3_8__.RAST.CDS.527
   MetaNetX MNXR382

7. Adenosylmethionine Decarboxylase, EC 4.1.1.50
   S-Adenosyl-L-methionine + proton → S-Adenosylmethioninamine + Carbon dioxide  (cytoplasm)
   Rhea 15984; KEGG R00178; MetaNetX MNXR95455

8. allophanate hydrolase, EC 3.5.1.54
   Allophanate + Water + 3 proton → 2 Carbon dioxide + 2 Ammonium  (cytoplasm)
   Genes: Pseudomonas_stutzeri_SLG510A3_8__.RAST.CDS.2415 or (Pseudomonas_stutzeri_SLG510A3_8__.RAST.CDS.2969 and Pseudomonas_stutzeri_SLG510A3_8__.RAST.CDS.2970)
   MetaNetX MNXR81667

9. amidase, EC 3.5.1.4
   4-Guanidinobutanamide + Water → 4-Guanidinobutanoate + Ammonium  (cytoplasm)
   Genes: Pseudomonas_stutzeri_SLG510A3_8__.RAST.CDS.1433 or Pseudomonas_stutzeri_SLG510A3_8__.RAST.CDS.3253
   MetaNetX MNXR81677

10. amidase, EC 3.5.1.4
   Water + 2-Phenylacetamide → Ammonium + phenylacetate  (cytoplasm)
   Genes: Pseudomonas_stutzeri_SLG510A3_8__.RAST.CDS.3253 or Pseudomonas_stutzeri_SLG510A3_8__.RAST.CDS.1433
   MetaNetX MNXR81678

11. amidase, EC 3.5.1.4
   Acetamide + Water → Acetate + Ammonium  (cytoplasm)
   Genes: Pseudomonas_stutzeri_SLG510A3_8__.RAST.CDS.1433 or Pseudomonas_stutzeri_SLG510A3_8__.RAST.CDS.3253
   MetaNetX MNXR81680

12. amidase, EC 3.5.1.4
   Acrylamide + Water → acrylate + Ammonium  (cytoplasm)
   Genes: Pseudomonas_stutzeri_SLG510A3_8__.RAST.CDS.3253 or Pseudomonas_stutzeri_SLG510A3_8__.RAST.CDS.1433
   MetaNetX MNXR81681

13. Arginine deiminase, EC 3.5.3.6
   L-arginine + Water → L-citrulline + Ammonium  (cytoplasm)
   Genes: Pseudomonas_stutzeri_SLG510A3_8__.RAST.CDS.4138
   MetaNetX MNXR81722

14. arginine decarboxylase, EC 4.1.1.19
   L-arginine + proton → agmatinium(2+) + Carbon dioxide  (cytoplasm)
   Genes: Pseudomonas_stutzeri_SLG510A3_8__.RAST.CDS.965
   MetaNetX MNXR778

15. Agmantine deiminase, EC 3.5.3.12
   agmatinium(2+) + Water → N-Carbamoylputrescine + Ammonium  (cytoplasm)
   Genes: Pseudomonas_stutzeri_SLG510A3_8__.RAST.CDS.63
   MetaNetX MNXR81576

16. agmatinase, EC 3.5.3.11
   agmatinium(2+) + Water → Putrescine + Urea  (cytoplasm)
   MetaNetX MNXR558

17. urease, EC 3.5.1.5
   Water + 2 proton + Urea → Carbon dioxide + 2 Ammonium  (cytoplasm)
   Genes: (Pseudomonas_stutzeri_SLG510A3_8__.RAST.CDS.3860 and Pseudomonas_stutzeri_SLG510A3_8__.RAST.CDS.3862 and Pseudomonas_stutzeri_SLG510A3_8__.RAST.CDS.3863) or (Pseudomonas_stutzeri_SLG510A3_8__.RAST.CDS.3875 and (Pseudomonas_stutzeri_SLG510A3_8__.RAST.CDS.3873 or Pseudomonas_stutzeri_SLG510A3_8__.RAST.CDS.3874) and Pseudomonas_stutzeri_SLG510A3_8__.RAST.CDS.3876 and (Pseudomonas_stutzeri_SLG510A3_8__.RAST.CDS.3858 or Pseudomonas_stutzeri_SLG510A3_8__.RAST.CDS.3859))
   MetaNetX MNXR84402

18. Carbamate kinase, EC 2.7.2.2
   ATP + Carbon dioxide + Ammonium ⇌ ADP + Carbamoyl phosphate + 2 proton  (cytoplasm)
   Genes: Pseudomonas_stutzeri_SLG510A3_8__.RAST.CDS.4140
   MetaNetX MNXR81878

19. L-Erythro-4-Hydroxyglutamate:2-Oxoglutarate Aminotransferase, EC 2.6.1.1
   2-Oxoglutarate + erythro-4-hydroxy-L-glutamate(1-) → 4-hydroxy-2-oxoglutarate(2-) + L-glutamate  (cytoplasm)
   Genes: Pseudomonas_stutzeri_SLG510A3_8__.RAST.CDS.3689 or Pseudomonas_stutzeri_SLG510A3_8__.RAST.CDS.2939 or Pseudomonas_stutzeri_SLG510A3_8__.RAST.CDS.2067 or Pseudomonas_stutzeri_SLG510A3_8__.RAST.CDS.3880
   MetaNetX MNXR33771

20. 2-dehydro-3-deoxy-phosphogluconate aldolase, EC 4.1.2.14
   4-hydroxy-2-oxoglutarate(2-) ⇌ glyoxylate + Pyruvate  (cytoplasm)
   Genes: (Pseudomonas_stutzeri_SLG510A3_8__.RAST.CDS.2075 or Pseudomonas_stutzeri_SLG510A3_8__.RAST.CDS.3610) and (Pseudomonas_stutzeri_SLG510A3_8__.RAST.CDS.2075 or Pseudomonas_stutzeri_SLG510A3_8__.RAST.CDS.3610)
   MetaNetX MNXR1487

21. methylthioadenosine nucleosidase, EC 3.2.2.16
   5-Methylthioadenosine + Water → 5-Methylthio-D-ribose + Adenine  (cytoplasm)
   MetaNetX MNXR3638

22. 5-Methylthioribose-1-Phosphate Isomerase, EC 5.3.1.23
   5-Methylthio-5-deoxy-D-ribose 1-phosphate ⇌ 5-Methylthio-5-deoxy-D-ribulose 1-phosphate  (cytoplasm)
   Genes: Pseudomonas_stutzeri_SLG510A3_8__.RAST.CDS.2058
   Rhea 19992; KEGG R04420; MetaNetX MNXR101759

23. L-ProlineNADP+ 5-oxidoreductase, EC 1.5.1.2
   Nicotinamide adenine dinucleotide phosphate + L-proline ⇌ 1-Pyrroline-5-carboxylate + 2 proton + Nicotinamide adenine dinucleotide phosphate - reduced  (cytoplasm)
   Genes: Pseudomonas_stutzeri_SLG510A3_8__.RAST.CDS.4127
   MetaNetX MNXR7299

24. L-ProlineNAD+ 5-Oxidoreductase, EC 1.5.1.2, 1.5.99.8
   Nicotinamide adenine dinucleotide + L-proline → 1-Pyrroline-5-carboxylate + 2 proton + Nicotinamide adenine dinucleotide - reduced  (cytoplasm)
   Genes: Pseudomonas_stutzeri_SLG510A3_8__.RAST.CDS.4127
   Rhea 14108; KEGG R01248; MetaNetX MNXR102303

25. Proline Dehydrogenase, EC 1.5.-.-, 1.5.99.8
   Flavin adenine dinucleotide oxidized + L-proline → 1-Pyrroline-5-carboxylate + Flavin adenine dinucleotide reduced + proton  (cytoplasm)
   Genes: Pseudomonas_stutzeri_SLG510A3_8__.RAST.CDS.1235
   KEGG R10507; MetaNetX MNXR103187

26. Proline dehydrogenase (trans-4-Hydroxy-L-proline), EC 1.5.99.8
   trans-4-hydroxy-L-proline + Flavin adenine dinucleotide oxidized ⇌ L-1-Pyrroline-3-hydroxy-5-carboxylate + Flavin adenine dinucleotide reduced + proton  (cytoplasm)
   Genes: Pseudomonas_stutzeri_SLG510A3_8__.RAST.CDS.1235
   MetaNetX MNXR85051

27. Succinylglutamate desuccinylase, EC 3.5.1.96
   Water + N2-Succinyl-L-glutamate → L-glutamate + Succinate  (cytoplasm)
   Genes: Pseudomonas_stutzeri_SLG510A3_8__.RAST.CDS.2766
   MetaNetX MNXR32394

28. Succinylornithine transaminase, EC 2.6.1.81
   2-Oxoglutarate + N2-Succinyl-L-ornithine → L-glutamate + N2-Succinyl-L-glutamate 5-semialdehyde  (cytoplasm)
   Genes: Pseudomonas_stutzeri_SLG510A3_8__.RAST.CDS.2768
   MetaNetX MNXR32423